Mergem of draft translated to metanetx (mergem v1.1.0) (natJimenez/eukaryo_methods): molybdopterin biosynthesis
Organism: an organism or community that the file does not name
5 reactions and 6 genes.
The model file names no subsystems; reactions are grouped by the subsystem or pathway that their identifiers have in BiGG, VMH, KEGG or MetaCyc, so a group may be only a fragment of its pathway.

- S-adenosyl-L-methionine + GTP + a reduced unknown electron carrier → H+ + L-methionine + 5'-deoxyadenosine + an oxidized unknown electron carrier + (8S)-3',8-cyclo-7,8-dihydroguanosine 5'-triphosphate in the cytosol. GTP 3',8'-cyclase, encoded by gp_EGW__ZERO____FIVE____FIVE____SEVEN____TWO______FOUR____SIX______ONE__.
- (8S)-3',8-cyclo-7,8-dihydroguanosine 5'-triphosphate → cyclic pyranopterin phosphate + diphosphate in the cytosol. cyclic pyranopterin monophosphate synthase, encoded by gp_EGW__ZERO____FIVE____FIVE____SEVEN____TWO______FOUR____SIX______ONE__.
- cyclic pyranopterin phosphate + 2 a thiocarboxylated + H2O → molybdopterin + 2 a small subunit of molybdopterin synthase + 4 H+ in the cytosol. molybdopterin synthase, encoded by gp_EGW__ONE____ZERO____ONE____THREE____EIGHT______FOUR____SIX______ONE__ or gp_EGV__NINE____TWO____ONE____EIGHT____ZERO______FOUR____SIX______ONE__.
- H+ + molybdopterin + ATP → molybdopterin adenine dinucleotide + diphosphate in the cytosol. molybdopterin adenylyltransferase, encoded by gp_EGW__ZERO____THREE____SEVEN____ONE____SEVEN______FOUR____SIX______ONE__ or gp_EGW__ZERO____THREE____SEVEN____ONE____SIX______FOUR____SIX______ONE__ or gp_EGW__ZERO____TWO____TWO____ONE____SEVEN______FOUR____SIX______ONE__.
- molybdopterin adenine dinucleotide + molybdate + H+ → MoO2-molybdopterin cofactor + AMP + H2O in the cytosol. molybdopterin molybdotransferase, encoded by gp_EGW__ZERO____THREE____SEVEN____ONE____SEVEN______FOUR____SIX______ONE__ or gp_EGW__ZERO____THREE____SEVEN____ONE____SIX______FOUR____SIX______ONE__ or gp_EGW__ZERO____TWO____TWO____ONE____SEVEN______FOUR____SIX______ONE__.